The Consensus Genome-Scale Metabolic Model of Yeast (hongzhonglu/digital_cell_course): tRNA metabolism
Organism: Saccharomyces cerevisiae S288C
26 reactions and 28 genes.

- ATP + L-alanine + tRNA(Ala) → Ala-tRNA(Ala) + AMP + diphosphate in the cytoplasm. alanyl-tRNA synthetase (EC 6.1.1.7), encoded by ALA1. PMID 7761427.
- ATP + L-asparagine + tRNA(Asn) → AMP + Asn-tRNA(Asn) + diphosphate in the cytoplasm. Asparaginyl-tRNA synthetase (EC 6.1.1.22), encoded by DED81. PMID 9605503.
- ATP + L-aspartate + tRNA(Asp) → AMP + Asp-tRNA(Asp) + diphosphate in the cytoplasm. Aspartyl-tRNA synthetase (EC 6.1.1.12), encoded by DPS1. PMID 3902099.
- ATP + L-cysteine + tRNA(Cys) → AMP + Cys-tRNA(Cys) + diphosphate in the cytoplasm. cysteinyl-tRNA synthetase (EC 6.1.1.16), encoded by CRS1. PMID 9523015.
- ATP + L-glutamine + tRNA(Gln) → AMP + diphosphate + Gln-tRNA(Gln) in the cytoplasm. glutaminyl-tRNA synthetase (EC 6.1.1.18), encoded by GLN4. PMID 2991203.
- ATP + L-glutamate + tRNA(Glu) → AMP + diphosphate + Glu-tRNA(Glu) in the cytoplasm. glutamyl-tRNA synthetase (EC 6.1.1.17), encoded by GUS1.
- ATP + L-glycine + tRNA(Gly) → AMP + diphosphate + Gly-tRNA(Gly) in the cytoplasm. glycyl-tRNA synthetase (EC 6.1.1.14), encoded by GRS1 or GRS2. PMID 10874035.
- ATP + L-histidine + tRNA(His) → AMP + diphosphate + His-tRNA(His) in the cytoplasm. histidyl-tRNA synthetase (EC 6.1.1.21), encoded by HTS1. PMID 1459448.
- ATP + L-histidine + tRNA(His) → AMP + diphosphate + His-tRNA(His) in the mitochondrion. histidyl-tRNA synthetase (EC 6.1.1.21), encoded by HTS1. PMID 1459448.
- ATP + L-isoleucine + tRNA(Ile) → AMP + diphosphate + Ile-tRNA(Ile) in the cytoplasm. isoleucyl-tRNA synthetase (EC 6.1.1.5), encoded by ILS1. PMID 7619074.
- ATP + L-leucine + tRNA(Leu) → AMP + diphosphate + Leu-tRNA(Leu) in the cytoplasm. leucyl-tRNA synthetase (EC 6.1.1.4), encoded by CDC60. PMID 9742237.
- ATP + L-lysine + tRNA(Lys) → AMP + diphosphate + Lys-tRNA(Lys) in the cytoplasm. lysyl-tRNA synthetase (EC 6.1.1.6), encoded by KRS1. PMID 2903861.
- ATP + L-lysine + tRNA(Lys) → AMP + diphosphate + Lys-tRNA(Lys) in the mitochondrion. lysyl-tRNA synthetase (EC 6.1.1.6), encoded by MSK1. PMID 2016746.
- ATP + L-methionine + tRNA(Met) → AMP + diphosphate + Met-tRNA(Met) in the cytoplasm. methionyl-tRNA synthetase (EC 6.1.1.10), encoded by MES1. PMID 6304034.
- ATP + L-methionine + tRNA(Met) → AMP + diphosphate + Met-tRNA(Met) in the mitochondrion. methionyl-tRNA synthetase (EC 6.1.1.10), encoded by MSM1. PMID 2645139.
- ATP + L-phenylalanine + tRNA(Phe) → AMP + diphosphate + Phe-tRNA(Phe) in the cytoplasm. phenylalanyl-tRNA synthetase (EC 6.1.1.20), encoded by FRS2 and FRS1. PMID 3049607.
- ATP + L-proline + tRNA(Pro) → AMP + diphosphate + Pro-tRNA(Pro) in the cytoplasm. prolyl-tRNA synthetase (EC 6.1.1.15), encoded by YHR020W. model.S(601,719) curated (PR #222)
- ATP + L-serine + tRNA(Ser) → AMP + diphosphate + Ser-tRNA(Ser) in the cytoplasm. seryl-tRNA synthetase (EC 6.1.1.11), encoded by SES1 or DIA4. PMID 3031581.
- ATP + L-threonine + tRNA(Thr) → AMP + diphosphate + Thr-tRNA(Thr) in the cytoplasm. threonyl-tRNA synthetase (EC 6.1.1.3), encoded by THS1. PMID 2995918.
- ATP + L-threonine + tRNA(Thr) → AMP + diphosphate + Thr-tRNA(Thr) in the mitochondrion. threonyl-tRNA synthetase (EC 6.1.1.3), encoded by MST1. PMID 2999113.
- ATP + L-tryptophan + tRNA(Trp) → AMP + diphosphate + Trp-tRNA(Trp) in the cytoplasm. tryptophanyl-tRNA synthetase (EC 6.1.1.2), encoded by WRS1. PMID 9046085.
- ATP + L-tyrosine + tRNA(Tyr) → AMP + diphosphate + Tyr-tRNA(Tyr) in the cytoplasm. tyrosyl-tRNA synthetase (EC 6.1.1.1), encoded by TYS1. PMID 8509419.
- ATP + L-valine + tRNA(Val) → AMP + diphosphate + Val-tRNA(Val) in the cytoplasm. valyl-tRNA synthetase (EC 6.1.1.9), encoded by VAS1. PMID 3294828.
- ATP + L-proline + tRNA(Pro) → AMP + diphosphate + Pro-tRNA(Pro) in the mitochondrion. L-proline:tRNA(Pro) ligase (AMP-forming) (EC 6.1.1.15), encoded by AIM10. added after new annotation (PR #142)
- ATP + L-arginine + tRNA(Arg) → AMP + Arg-tRNA(Arg) + diphosphate in the cytoplasm. arginyl-tRNA synthetase (EC 6.1.1.19), encoded by YDR341C.
- Arg-tRNA(Arg) + generic protein ⇌ H+ + tRNA(Arg) + L-Arginyl-protein in the cytoplasm. L-arginyl-tRNA(Arg):protein arginyltransferase (EC 2.3.2.8), encoded by ATE1. added after new annotation (PR #142)

Genes: ALA1, YDR341C, DED81, DPS1, CRS1, GLN4, GUS1, GRS1, GRS2, HTS1, ILS1, CDC60, KRS1, MSK1, MES1, MSM1, FRS2, FRS1, YHR020W, SES1, DIA4, THS1, MST1, WRS1, TYS1, VAS1, AIM10, ATE1